Glycolysis / Gluconeogenesis in Gordonibacter pamelaeae 7-10-1-b
Subsystem of Path2Models BMID000000142518, a genome-scale metabolic model of Gordonibacter pamelaeae 7-10-1-b. It holds 17 reactions and 16 genes.
The model assigns no subsystems; reactions are grouped by the KEGG pathway of their KEGG reaction, so a group may be only a fragment of its pathway. Arrows are two-way because the pipeline did not curate directions.

- D-fructofuranose 1,6-bisphosphate(4-) <-> D-glyceraldehyde 3-phosphate + glycerone phosphate in the intracellular. D-fructose-1,6-bisphosphate D-glyceraldehyde-3-phosphate-lyase (glycerone-phosphate-forming) (EC 4.1.2.13), encoded by GPA_30690.
- H(+) + NADH(2-) + 3-phosphonato-D-glyceroyl phosphate(4-) <-> D-glyceraldehyde 3-phosphate + NAD(+) + phosphate in the intracellular. D-glyceraldehyde-3-phosphate:NAD+ oxidoreductase (phosphorylating) (EC 1.2.1.12, 1.2.1.13, 1.2.1.59), encoded by GPA_05070.
- H(+) + 3-phosphonato-D-glyceroyl phosphate(4-) + NADPH <-> NADP(+) + D-glyceraldehyde 3-phosphate + phosphate in the intracellular. D-glyceraldehyde-3-phosphate:NADP+ oxidoreductase (phosphorylating) (EC 1.2.1.13, 1.2.1.59), encoded by GPA_05070.
- H(+) + NADH(2-) + pyruvate <-> (S)-lactate + NAD(+) in the intracellular. (S)-Lactate:NAD+ oxidoreductase (EC 1.1.1.27), encoded by GPA_06890.
- H(+) + NADH(2-) + Enzyme N6-(lipoyl)lysine <-> dihydrolipoylprotein + NAD(+) in the intracellular. enzyme N6-(dihydrolipoyl)lysine:NAD+ oxidoreductase (EC 1.8.1.4), encoded by GPA_28790 or GPA_28800 or GPA_28830 or GPA_10310 or GPA_10320 or GPA_10330.
- dihydrolipoylprotein + acetyl-CoA(4-) <-> CoA + [Dihydrolipoyllysine-residue acetyltransferase] S-acetyldihydrolipoyllysine in the intracellular. acetyl-CoA:enzyme N6-(dihydrolipoyl)lysine S-acetyltransferase (EC 2.3.1.12), encoded by GPA_10310 or GPA_10320 or GPA_10330.
- H(+) + [Dihydrolipoyllysine-residue acetyltransferase] S-acetyldihydrolipoyllysine + Thiamine diphosphate <-> 2-Hydroxyethyl-ThPP + Enzyme N6-(lipoyl)lysine in the intracellular. R03270 (EC 1.2.4.1), encoded by GPA_10310 or GPA_10320 or GPA_10330.
- H(+) + H(+) + pyruvate + Thiamine diphosphate <-> CO(2) + 2-Hydroxyethyl-ThPP in the intracellular. pyruvate:thiamin diphosphate acetaldehydetransferase (decarboxylating) (EC 1.2.4.1, 2.2.1.6, 4.1.1.1), encoded by GPA_02220 or GPA_10310 or GPA_10320 or GPA_10330.
- H(+) + CO(2) + reduced ferredoxin + acetyl-CoA(4-) <-> CoA + oxidized ferredoxin + pyruvate in the intracellular. pyruvate:ferredoxin 2-oxidoreductase (CoA-acetylating) (EC 1.2.7.-, 1.2.7.1), encoded by GPA_10310 or GPA_10320 or GPA_10330 or GPA_21630.
- pyruvate + ATP <-> H(+) + ADP + phosphoenolpyruvate in the intracellular. ATP:pyruvate 2-O-phosphotransferase (EC 2.7.1.40), encoded by GPA_23150.
- H2O + phosphoenolpyruvate <-> 2-phospho-D-glycerate in the intracellular. 2-phospho-D-glycerate hydro-lyase (phosphoenolpyruvate-forming) (EC 4.2.1.11), encoded by GPA_16250.
- H(+) + D-fructofuranose 1,6-bisphosphate(4-) + ADP <-> ATP + beta-D-fructofuranose 6-phosphate(2-) in the intracellular. ATP:D-fructose-6-phosphate 1-phosphotransferase (EC 2.7.1.11), encoded by GPA_09350 or GPA_30600.
- H2O + D-fructofuranose 1,6-bisphosphate(4-) <-> beta-D-fructofuranose 6-phosphate(2-) + phosphate in the intracellular. D-Fructose-1,6-bisphosphate 1-phosphohydrolase (EC 3.1.3.11), encoded by GPA_30600 or GPA_09350.
- beta-D-fructofuranose 6-phosphate(2-) <-> alpha-D-glucose 6-phosphate(2-) in the intracellular. alpha-D-Glucose 6-phosphate ketol-isomerase (EC 5.3.1.9), encoded by GPA_11670.
- alpha-D-glucose 6-phosphate(2-) <-> beta-D-glucose 6-phosphate(2-) in the intracellular. alpha-D-Glucose 6-phosphate ketol-isomerase (EC 5.1.3.15, 5.3.1.9), encoded by GPA_11670.
- beta-D-fructofuranose 6-phosphate(2-) <-> beta-D-glucose 6-phosphate(2-) in the intracellular. D-glucose-6-phosphate aldose-ketose-isomerase (EC 5.3.1.9), encoded by GPA_11670.
- H(+) + AMP + D-fructofuranose 1,6-bisphosphate(4-) <-> ADP + beta-D-fructofuranose 6-phosphate(2-) in the intracellular. ADP:D-fructose-6-phosphate 1-phosphotransferase (EC 2.7.1.146), encoded by GPA_09350 or GPA_30600.